One subsystem of AGORA2 Campylobacter coli LMG 23336, a genome-scale metabolic model of Campylobacter coli LMG 23336, version 2.01: 7 reactions and 9 genes.

- Alanopine + H2O + NAD+ ⇌ L-alanine + H+ + NADH + Pyruvate in the cytosol. 2,2-iminodipropanoate:NAD+ oxidoreductase (L-alanine-forming), encoded by WP_002777362.1.
- 2,3-diaminopropionate + H2O ⇌ 2 Ammonium + Pyruvate in the cytosol. 2,3-diaminopropanoate ammonia-lyase, encoded by WP_002780366.1.
- 4-Aminobutanal + H2O + NAD+ → 4-Aminobutanoate + 2 H+ + NADH in the cytosol. Aminobutyraldehyde Dehydrogenase (EC 1.2.1.-, 1.2.1.19, 1.2.1.3), encoded by aldA or (CCO76_RS04210 or FOC43_RS02545) or CCO76_RS05245.
- 4-Aminobutanal + H2O + NADP+ ⇌ 4-Aminobutanoate + 2 H+ + NADPH in the cytosol. 4-Aminobutyraldehyde:nad[c]+ oxidoreductase (EC 1.2.1.3), encoded by aldA.
- L-aspartate + H+ → beta-alanine + CO2 in the cytosol. Aspartate 1-Decarboxylase (EC 4.1.1.11, 4.1.1.15), encoded by 887303.3.1374.peg.
- beta-Alanyl-CoA ⇌ H+ + Ammonium + acryloyl-CoA(4-) in the cytosol. beta-Alanyl-CoA cmmonia-lyase, encoded by CCO76_RS06075 or argH.
- beta-Aminopropion aldehyde + H2O + NAD+ → beta-alanine + 2 H+ + NADH in the cytosol. Beta-Aminopropion Aldehyde:NAD+ Oxidoreductase, encoded by aldA or CCO76_RS05245.

Subsystem: Beta-alanine metabolism